Microbial metabolism in diverse environments - Enterobacteriaceae bacterium FGI 57 (part 2 of 3)
KEGG pathway ebf01120
Organism: Enterobacteriaceae bacterium FGI 57 (Prokaryotes > Bacteria > Enterobacteria > unclassified Enterobacteriaceae)
Genes are placed on KEGG's reference pathway by orthology. The organism may not use every step.

Reductive pentose phosphate cycle (Calvin cycle) (module M00165, partly present)
14. D-Ribulose 5-phosphate <=> D-Ribulose 1,5-bisphosphate. ATP + D-Ribulose 5-phosphate <=> ADP + D-Ribulose 1,5-bisphosphate (R01523, EC 2.7.1.19). Catalysed by phosphoribulokinase: D782_0348.

Lysine degradation, bacteria, L-lysine => glutarate => succinate/acetyl-CoA (module M00957, partly present)
1. L-Lysine <=> 5-Aminopentanamide. Reaction R00449. No gene is listed for this step.
2. 5-Aminopentanamide <=> 5-Aminopentanoate. Reaction R02273. No gene is listed for this step.
3. 5-Aminopentanoate <=> 5-Oxopentanoate. Reaction R02274 (D782_2802), as in step 4 of module M00956.
4. 5-Oxopentanoate <=> Glutarate. Reaction R02401 (D782_2801, D782_3942), as in step 5 of module M00956.
5. Glutarate + 2-Oxoglutarate <=> (S)-2-Hydroxyglutarate + Succinate. Reaction R12216 (D782_2799), as in step 6 of module M00956.
6. (S)-2-Hydroxyglutarate <=> 2-Oxoglutarate. Reaction R12217 (D782_2800), as in step 7 of module M00956.
7. From the product of step 4: Glutarate <=> Glutaryl-CoA. Reaction R13035. No gene is listed for this step.
8. Glutaryl-CoA <=> Crotonoyl-CoA. Reaction R02488. No gene is listed for this step.
9. Crotonoyl-CoA <=> (S)-3-Hydroxybutanoyl-CoA. (S)-3-Hydroxybutanoyl-CoA <=> Crotonoyl-CoA + H2O (R03026, EC 4.2.1.17). Catalysed by enoyl-CoA hydratase: D782_2327; 3-hydroxyacyl-CoA dehydrogenase / enoyl-CoA hydratase / 3-hydroxybutyryl-CoA epimerase: 3-hydroxyacyl-CoA dehydrogenase; 3-hydroxyacyl-CoA dehydrogenase / enoyl-CoA hydratase / 3-hydroxybutyryl-CoA epimerase / enoyl-CoA isomerase: D782_4309.
10. (S)-3-Hydroxybutanoyl-CoA <=> Acetoacetyl-CoA. (S)-3-Hydroxybutanoyl-CoA + NAD+ <=> Acetoacetyl-CoA + NADH + H+ (R01975, EC 1.1.1.35). Catalysed by 3-hydroxyacyl-CoA dehydrogenase / enoyl-CoA hydratase / 3-hydroxybutyryl-CoA epimerase: 3-hydroxyacyl-CoA dehydrogenase; 3-hydroxyacyl-CoA dehydrogenase / enoyl-CoA hydratase / 3-hydroxybutyryl-CoA epimerase / enoyl-CoA isomerase: D782_4309.
11. Acetoacetyl-CoA <=> Acetyl-CoA. 2 Acetyl-CoA <=> CoA + Acetoacetyl-CoA (R00238, EC 2.3.1.16, 2.3.1.9). Catalysed by acetyl-CoA C-acetyltransferase: D782_0858; acetyl-CoA acyltransferase: D782_1325, D782_4310.

Ectoine biosynthesis, aspartate => ectoine (module M00033, partly present)
1. L-Aspartate <=> 4-Phospho-L-aspartate. ATP + L-Aspartate <=> ADP + 4-Phospho-L-aspartate (R00480, EC 2.7.2.4). Catalysed by aspartate kinase: D782_2174, D782_4239; bifunctional aspartokinase / homoserine dehydrogenase 1: D782_3862; bifunctional aspartokinase / homoserine dehydrogenase 2: D782_4420.
2. 4-Phospho-L-aspartate <=> L-Aspartate 4-semialdehyde. L-Aspartate 4-semialdehyde + Orthophosphate + NADP+ <=> 4-Phospho-L-aspartate + NADPH + H+ (R02291, EC 1.2.1.11). Catalysed by aspartate-semialdehyde dehydrogenase: D782_0284.
3. L-Aspartate 4-semialdehyde <=> L-2,4-Diaminobutanoate. L-Glutamate + L-Aspartate 4-semialdehyde <=> 2-Oxoglutarate + L-2,4-Diaminobutanoate (R06977, EC 2.6.1.76). Catalysed by diaminobutyrate-2-oxoglutarate transaminase: D782_2173.
4. L-2,4-Diaminobutanoate <=> N(gamma)-Acetyldiaminobutyrate. Reaction R06978. No gene is listed for this step.
5. N(gamma)-Acetyldiaminobutyrate <=> Ectoine. Reaction R06979. No gene is listed for this step.

Formaldehyde assimilation, ribulose monophosphate pathway (module M00345, partly present)
1. D-Ribulose 5-phosphate + Formaldehyde <=> D-arabino-Hex-3-ulose 6-phosphate. Reaction R05338. No gene is listed for this step.
2. D-arabino-Hex-3-ulose 6-phosphate <=> D-Fructose 6-phosphate (R05339, EC 5.3.1.27). Catalysed by 6-phospho-3-hexuloisomerase: D782_2346, D782_3531.
3. D-Fructose 6-phosphate <=> D-Fructose 1,6-bisphosphate. ATP + D-Fructose 6-phosphate <=> ADP + D-Fructose 1,6-bisphosphate (R00756, EC 2.7.1.11). Catalysed by 6-phosphofructokinase 1: D782_4434; 6-phosphofructokinase 2: D782_1934.
4. D-Fructose 1,6-bisphosphate <=> D-Glyceraldehyde 3-phosphate. Reaction R01068 (D782_0785, D782_1538), as in step 5 of module M00165.

Further reactions
* Acetyl-CoA <=> Malonyl-CoA. ATP + Acetyl-CoA + HCO3- <=> ADP + Orthophosphate + Malonyl-CoA (R00742, EC 6.4.1.2). Catalysed by acetyl-CoA carboxylase, biotin carboxylase subunit: biotin carboxylase (D782_0442); acetyl-CoA carboxylase carboxyl transferase subunit alpha: D782_3686; acetyl-CoA carboxylase carboxyl transferase subunit beta: D782_1347; acetyl-CoA carboxylase biotin carboxyl carrier protein: D782_0443.
* 3-Hydroxypropionyl-CoA <=> Propenoyl-CoA. 3-Hydroxypropionyl-CoA <=> Propenoyl-CoA + H2O (R03045, EC 4.2.1.17). Catalysed by enoyl-CoA hydratase: D782_2327; 3-hydroxyacyl-CoA dehydrogenase / enoyl-CoA hydratase / 3-hydroxybutyryl-CoA epimerase: 3-hydroxyacyl-CoA dehydrogenase; 3-hydroxyacyl-CoA dehydrogenase / enoyl-CoA hydratase / 3-hydroxybutyryl-CoA epimerase / enoyl-CoA isomerase: D782_4309.
* Propenoyl-CoA <=> Propanoyl-CoA. Propanoyl-CoA + NADP+ <=> Propenoyl-CoA + NADPH + H+ (R00919, EC 1.3.1.-). Catalysed by acrylyl-CoA reductase (NADPH): D782_0447.
* 2-Hydroxymuconate <=> gamma-Oxalocrotonate (R03966, EC 5.3.2.6). Catalysed by 4-oxalocrotonate tautomerase: D782_2115, D782_2807.
* 2-Hydroxy-5-methyl-cis,cis-muconate <=> 2-Oxo-5-methyl-cis-muconate (R05389, EC 5.3.2.6). Catalysed by 4-oxalocrotonate tautomerase: D782_2115, D782_2807.
* Oxaloacetate + Acetyl-CoA <=> Citrate. Citrate + CoA <=> Acetyl-CoA + H2O + Oxaloacetate (R00351, EC 2.3.3.1, 2.3.3.5). Catalysed by citrate synthase: D782_2264, D782_3136; 2-methylcitrate synthase: D782_1871.
* Isocitrate <=> Oxalosuccinate. Isocitrate + NADP+ <=> Oxalosuccinate + NADPH + H+ (R01899, EC 1.1.1.42). Catalysed by isocitrate dehydrogenase: D782_2617.
* Oxalosuccinate <=> 2-Oxoglutarate. Oxalosuccinate <=> 2-Oxoglutarate + CO2 (R00268, EC 1.1.1.42). Catalysed by isocitrate dehydrogenase: D782_2617.
* 2-Oxoglutarate <=> L-Glutamate. L-Glutamate + NADP+ + H2O <=> 2-Oxoglutarate + Ammonia + NADPH + H+ (R00248, EC 1.4.1.13, 1.4.1.4). Catalysed by glutamate dehydrogenase (NADP+): D782_2570; glutamate synthase (NADPH) large chain: D782_0482; glutamate synthase (NADPH) small chain: D782_0481.
* L-Lysine <=> D-Lysine (R00460, EC 5.1.1.10). Catalysed by amino-acid racemase: D782_0870.
* Delta1-Piperideine-2-carboxylate <=> L-Pipecolate. L-Pipecolate + NADP+ <=> Delta1-Piperideine-2-carboxylate + NADPH + H+ (R02203, EC 1.5.1.21). Catalysed by delta1-piperideine-2-carboxylate reductase: D782_3914.
* 2-Oxoadipate <=> (R)-2-Hydroxyglutarate. 2-Oxoadipate + Oxygen <=> (R)-2-Hydroxyglutarate + CO2 (R13011, EC 1.13.11.93). Catalysed by 2-oxoadipate dioxygenase/decarboxylase: D782_2302.
* (R)-2-Hydroxyglutarate <=> 2-Oxoglutarate (R13036, EC 1.1.-.-). Catalysed by (R)-2-hydroxyglutarate dehydrogenase: D782_1959.
* Glycine <=> L-Serine. 5,10-Methylenetetrahydrofolate + Glycine + H2O <=> Tetrahydrofolate + L-Serine (R00945, EC 2.1.2.1). Catalysed by glycine hydroxymethyltransferase: D782_1125.
* Hydroxypyruvate <=> D-Glycerate. D-Glycerate + NAD+ <=> Hydroxypyruvate + NADH + H+ (R01388, EC 1.1.1.81). Catalysed by glyoxylate/hydroxypyruvate/2-ketogluconate reductase: D782_0176; glyoxylate/hydroxypyruvate reductase: D782_2709.
* D-Glycerate <=> 2-Phospho-D-glycerate. D-Glycerate + ATP <=> 2-Phospho-D-glycerate + ADP (R08572, EC 2.7.1.165). Catalysed by glycerate 2-kinase: D782_0572, D782_0929.
* 2-Phospho-D-glycerate <=> Phosphoenolpyruvate. 2-Phospho-D-glycerate <=> Phosphoenolpyruvate + H2O (R00658, EC 4.2.1.11). Catalysed by enolase 1/2/3: D782_0935.
* p-Tolualdehyde <=> Toluate. p-Tolualdehyde + NADP+ + H2O <=> Toluate + NADPH + H+ (R05289, EC 1.2.1.28). Catalysed by benzaldehyde dehydrogenase (NAD): D782_2094.
* 2-Methylbenzaldehyde <=> o-Toluate. 2-Methylbenzaldehyde + NADP+ + H2O <=> o-Toluate + NADPH + H+ (R05663, EC 1.2.1.28). Catalysed by benzaldehyde dehydrogenase (NAD): D782_2094.
* 3-Methylbenzaldehyde <=> m-Methylbenzoate. 3-Methylbenzaldehyde + NADP+ + H2O <=> m-Methylbenzoate + NADPH + H+ (R05664, EC 1.2.1.28). Catalysed by benzaldehyde dehydrogenase (NAD): D782_2094.
* Acetate <=> Acetyl-CoA. ATP + Acetate + CoA <=> AMP + Diphosphate + Acetyl-CoA (R00235, EC 6.2.1.1). Catalysed by acetyl-CoA synthetase: D782_4186.
* CO2 <=> Formate. CO2 + Hydrogen <=> Formate (R12754, EC 1.17.98.5). Catalysed by formate dehydrogenase (hydrogenase) / hydrogen-dependent carbon dioxide reductase: D782_0987, D782_4183, D782_4184.
* 10-Formyltetrahydrofolate <=> 5,10-Methenyltetrahydrofolate. 5,10-Methenyltetrahydrofolate + H2O <=> 10-Formyltetrahydrofolate + H+ (R01655, EC 3.5.4.9). Catalysed by methylenetetrahydrofolate dehydrogenase (NADP+) / methenyltetrahydrofolate cyclohydrolase: D782_3305.
* 5,10-Methenyltetrahydrofolate <=> 5,10-Methylenetetrahydrofolate. 5,10-Methylenetetrahydrofolate + NADP+ <=> 5,10-Methenyltetrahydrofolate + NADPH (R01220, EC 1.5.1.5). Catalysed by methylenetetrahydrofolate dehydrogenase (NADP+) / methenyltetrahydrofolate cyclohydrolase: D782_3305.
* 5,10-Methylenetetrahydrofolate <=> 5-Methyltetrahydrofolate. 5-Methyltetrahydrofolate + NAD+ <=> 5,10-Methylenetetrahydrofolate + NADH + H+ (R07168, EC 1.5.1.54). Catalysed by methylenetetrahydrofolate reductase (NADH): D782_4417.
* (2R)-3-Sulfolactate <=> 3-Sulfopyruvate. (2R)-3-Sulfolactate + NAD+ <=> 3-Sulfopyruvate + NADH + H+ (R07136, EC 1.1.1.37). Catalysed by malate dehydrogenase: D782_0465.
* 6-Phospho-D-gluconate <=> 2-Dehydro-3-deoxy-6-phospho-D-gluconate. 6-Phospho-D-gluconate <=> 2-Dehydro-3-deoxy-6-phospho-D-gluconate + H2O (R02036, EC 4.2.1.12). Catalysed by phosphogluconate dehydratase: D782_1789.
* Oxaloacetate <=> Phosphoenolpyruvate. ATP + Oxaloacetate <=> ADP + Phosphoenolpyruvate + CO2 (R00341, EC 4.1.1.49). Catalysed by phosphoenolpyruvate carboxykinase (ATP): D782_0314.
* (S)-Malate <=> Pyruvate + CO2. (S)-Malate + NADP+ <=> Pyruvate + CO2 + NADPH + H+ (R00216, EC 1.1.1.40). Catalysed by malate dehydrogenase (oxaloacetate-decarboxylating)(NADP+): D782_1200.
* Benzaldehyde <=> Benzoate. Benzaldehyde + NAD+ + H2O <=> Benzoate + NADH + H+ (R01419, EC 1.2.1.28). Catalysed by benzaldehyde dehydrogenase (NAD): D782_2094.
* Nitrate <=> Nitrite. Nitrate + Hydroquinone <=> Nitrite + Quinone + H2O (R09497, EC 1.7.5.1). Catalysed by nitrate reductase / nitrite oxidoreductase, alpha subunit: D782_1906, D782_2124; nitrate reductase / nitrite oxidoreductase, beta subunit: D782_1907, D782_2123; nitrate reductase gamma subunit: D782_1909, D782_2121.
* Acetaldehyde <=> Acetate. Acetaldehyde + NADP+ + H2O <=> Acetate + NADPH + H+ (R00711, EC 1.2.1.-). Catalysed by aldehyde dehydrogenase: D782_0132.
* Glycolate <=> Glyoxylate. Glycolate + NADP+ <=> Glyoxylate + NADPH + H+ (R00465, EC 1.1.1.79). Catalysed by glyoxylate/hydroxypyruvate/2-ketogluconate reductase: D782_0176; glyoxylate/hydroxypyruvate reductase: D782_2709.
* Succinate + 2-Hydroxy-2,4-pentadienoate <=> 2-Hydroxy-6-oxonona-2,4-diene-1,9-dioate. 2-Hydroxy-2,4-pentadienoate + Succinate <=> 2-Hydroxy-6-oxonona-2,4-diene-1,9-dioate + H2O (R02603, EC 3.7.1.14). Catalysed by 2-hydroxy-6-oxonona-2,4-dienedioate hydrolase: D782_1984.
* (S)-Malate <=> Glyoxylate. (S)-Malate + CoA <=> Acetyl-CoA + H2O + Glyoxylate (R00472, EC 2.3.3.9). Catalysed by malate synthase: D782_4259.
* Pyruvate <=> Phosphoenolpyruvate. ATP + Pyruvate <=> ADP + Phosphoenolpyruvate (R00200, EC 2.7.1.40). Catalysed by pyruvate kinase: D782_1786, D782_1971.
* Pyruvate <=> Acetyl-CoA. Pyruvate + CoA + NAD+ <=> Acetyl-CoA + CO2 + NADH + H+ (R00209, EC 1.2.1.104). Catalysed by pyruvate dehydrogenase E1 component: D782_3756; dihydrolipoyl dehydrogenase: D782_3754; pyruvate dehydrogenase E2 component (dihydrolipoyllysine-residue acetyltransferase): D782_3755.
* Pyruvate <=> Acetyl-CoA. Acetyl-CoA + Formate <=> CoA + Pyruvate (R00212, EC 2.3.1.54). Catalysed by formate C-acetyltransferase: D782_0578, D782_2909.
* Pyruvate + Succinate semialdehyde <=> 2,4-Dihydroxyhept-2-enedioate. Succinate semialdehyde + Pyruvate <=> 2,4-Dihydroxyhept-2-enedioate (R01647, EC 4.1.2.52). Catalysed by 4-hydroxy-2-oxoheptanedioate aldolase: D782_3924.
* Succinate semialdehyde <=> Succinate. Succinate semialdehyde + NAD+ + H2O <=> Succinate + NADH + H+ (R00713, EC 1.2.1.16, 1.2.1.24). Catalysed by succinate-semialdehyde dehydrogenase / glutarate-semialdehyde dehydrogenase: D782_2801, D782_3942; succinate-semialdehyde dehydrogenase: D782_2190.
* Succinate semialdehyde <=> Succinate. Succinate semialdehyde + NADP+ + H2O <=> Succinate + NADPH + H+ (R00714, EC 1.2.1.16, 1.2.1.79). Catalysed by succinate-semialdehyde dehydrogenase / glutarate-semialdehyde dehydrogenase: D782_2801, D782_3942; succinate-semialdehyde dehydrogenase: D782_2190.
* (S)-3-Hydroxybutanoyl-CoA <=> Acetoacetyl-CoA. (S)-3-Hydroxybutanoyl-CoA + NADP+ <=> Acetoacetyl-CoA + NADPH + H+ (R01976, EC 1.1.1.157). Catalysed by 3-hydroxybutyryl-CoA dehydrogenase: D782_2325.
* 4-Methylcatechol <=> 3-Methyl-cis,cis-hexadienedioate. 4-Methylcatechol + Oxygen <=> 3-Methyl-cis,cis-hexadienedioate (R05299, EC 1.13.11.1). Catalysed by catechol 1,2-dioxygenase: D782_1312, D782_2129.
* 3-Methyl-cis,cis-hexadienedioate <=> 3-Methylmuconolactone (R09229, EC 5.5.1.1). Catalysed by muconate cycloisomerase: D782_2127.
* L-Glutamate <=> L-Glutamine. 2 L-Glutamate + NADP+ <=> L-Glutamine + 2-Oxoglutarate + NADPH + H+ (R00114, EC 1.4.1.13). Catalysed by glutamate synthase (NADPH) large chain: D782_0482; glutamate synthase (NADPH) small chain: D782_0481.
* 2-Oxoglutarate <=> Succinyl-CoA. 2-Oxoglutarate + CoA + NAD+ <=> Succinyl-CoA + CO2 + NADH + H+ (R08549, EC 1.2.1.105). Catalysed by 2-oxoglutarate dehydrogenase E1 component: D782_3131; dihydrolipoyl dehydrogenase: D782_3754; 2-oxoglutarate dehydrogenase E2 component (dihydrolipoamide succinyltransferase): D782_3130.
* 4-Aminobutanoate <=> Succinate semialdehyde. 4-Aminobutanoate + 2-Oxoglutarate <=> Succinate semialdehyde + L-Glutamate (R01648, EC 2.6.1.19). Catalysed by 4-aminobutyrate aminotransferase: D782_2776; 4-aminobutyrate aminotransferase / (S)-3-amino-2-methylpropionate transaminase / 5-aminovalerate transaminase: D782_2802.
* L-Glutamate <=> L-Glutamyl-tRNA(Glu). tRNA(Glu) + L-Glutamate + ATP <=> L-Glutamyl-tRNA(Glu) + Diphosphate + AMP (R05578, EC 6.1.1.17). Catalysed by glutamyl-tRNA synthetase: D782_1253.
* L-Glutamyl-tRNA(Glu) <=> (S)-4-Amino-5-oxopentanoate. L-Glutamyl-tRNA(Glu) + NADPH + H+ <=> (S)-4-Amino-5-oxopentanoate + tRNA(Glu) + NADP+ (R04109, EC 1.2.1.70). Catalysed by glutamyl-tRNA reductase: D782_1881.
* (S)-4-Amino-5-oxopentanoate <=> 5-Aminolevulinate. 5-Aminolevulinate <=> (S)-4-Amino-5-oxopentanoate (R02272, EC 5.4.3.8). Catalysed by glutamate-1-semialdehyde 2,1-aminomutase: D782_3717.
* 5-Aminolevulinate <=> Porphobilinogen. 2 5-Aminolevulinate <=> Porphobilinogen + 2 H2O (R00036, EC 4.2.1.24). Catalysed by porphobilinogen synthase: D782_3490.
* Porphobilinogen <=> Hydroxymethylbilane. 4 Porphobilinogen + H2O <=> Hydroxymethylbilane + 4 Ammonia (R00084, EC 2.5.1.61). Catalysed by hydroxymethylbilane synthase: D782_4346.
* Hydroxymethylbilane <=> Uroporphyrinogen III. Hydroxymethylbilane <=> Uroporphyrinogen III + H2O (R03165, EC 4.2.1.75). Catalysed by uroporphyrinogen-III synthase: D782_4347.
* Uroporphyrinogen III <=> Precorrin 2. 2 S-Adenosyl-L-methionine + Uroporphyrinogen III <=> 2 S-Adenosyl-L-homocysteine + Precorrin 2 (R03194, EC 2.1.1.107). Catalysed by uroporphyrin-III C-methyltransferase / precorrin-2 dehydrogenase / sirohydrochlorin ferrochelatase: D782_0335, D782_0943; uroporphyrin-III C-methyltransferase: D782_4348.
* Precorrin 2 <=> Sirohydrochlorin. Precorrin 2 + NAD+ <=> Sirohydrochlorin + NADH + H+ (R03947, EC 1.3.1.76). Catalysed by uroporphyrin-III C-methyltransferase / precorrin-2 dehydrogenase / sirohydrochlorin ferrochelatase: D782_0335, D782_0943.
* Isocitrate <=> Glyoxylate. Isocitrate <=> Succinate + Glyoxylate (R00479, EC 4.1.3.1). Catalysed by isocitrate/methylisocitrate lyase: D782_4258.
* 3-Phospho-D-glycerate <=> 3-Phosphonooxypyruvate. 3-Phospho-D-glycerate + NAD+ <=> 3-Phosphonooxypyruvate + NADH + H+ (R01513, EC 1.1.1.95). Catalysed by D-3-phosphoglycerate dehydrogenase / 2-oxoglutarate reductase: D782_0797.
* Glycerone phosphate <=> Methylglyoxal. Glycerone phosphate <=> Methylglyoxal + Orthophosphate (R01016, EC 4.2.3.3). Catalysed by methylglyoxal synthase: D782_2851.
* D-Ribose 5-phosphate <=> 5-Phospho-alpha-D-ribose 1-diphosphate. ATP + D-Ribose 5-phosphate <=> AMP + 5-Phospho-alpha-D-ribose 1-diphosphate (R01049, EC 2.7.6.1). Catalysed by ribose-phosphate pyrophosphokinase: D782_1878.
* L-Serine <=> O-Acetyl-L-serine. L-Serine + Acetyl-CoA <=> O-Acetyl-L-serine + CoA (R00586, EC 2.3.1.30). Catalysed by serine O-acetyltransferase: D782_0116, D782_1801.
* Hydrogen sulfide + O-Acetyl-L-serine <=> Acetate + L-Cysteine. O-Acetyl-L-serine + Hydrogen sulfide <=> L-Cysteine + Acetate (R00897, EC 2.5.1.47). Catalysed by cysteine synthase: D782_1237, D782_3391.
* L-Serine <=> 5,10-Methylenetetrahydromethanopterin. L-Serine + 5,6,7,8-Tetrahydromethanopterin <=> 5,10-Methylenetetrahydromethanopterin + Glycine + H2O (R09099, EC 2.1.2.1). Catalysed by glycine hydroxymethyltransferase: D782_1125.
* 2-Phospho-D-glycerate <=> 3-Phospho-D-glycerate (R01518, EC 5.4.2.11, 5.4.2.12). Catalysed by 2,3-bisphosphoglycerate-dependent phosphoglycerate mutase: D782_3094; 2,3-bisphosphoglycerate-independent phosphoglycerate mutase: D782_0111; 2,3-bisphosphoglycerate-dependent phosphoglycerate mutase: D782_3870.
* alpha-D-Glucose 6-phosphate <=> beta-D-Fructose 6-phosphate (R02740, EC 5.3.1.9). Catalysed by glucose-6-phosphate isomerase: D782_4238.
* Toluate <=> cis-1,2-Dihydroxy-4-methylcyclohexa-3,5-diene-1-carboxylate. Toluate + Oxygen + NADPH + H+ <=> cis-1,2-Dihydroxy-4-methylcyclohexa-3,5-diene-1-carboxylate + NADP+ (R05291, EC 1.14.12.-). Catalysed by benzoate/toluate 1,2-dioxygenase subunit alpha: D782_2130; benzoate/toluate 1,2-dioxygenase subunit beta: D782_2131; benzoate/toluate 1,2-dioxygenase reductase component: D782_2132.
* cis-1,2-Dihydroxy-4-methylcyclohexa-3,5-diene-1-carboxylate <=> 4-Methylcatechol. cis-1,2-Dihydroxy-4-methylcyclohexa-3,5-diene-1-carboxylate + NADP+ <=> 4-Methylcatechol + CO2 + NADPH + H+ (R05293, EC 1.3.1.67). Catalysed by dihydroxycyclohexadiene carboxylate dehydrogenase: D782_2133.
* 4-Maleylacetoacetate <=> 4-Fumarylacetoacetate (R03181, EC 5.2.1.2). Catalysed by maleylacetoacetate isomerase: D782_1485.
* 2,5-Dihydroxybenzoate <=> Maleylpyruvate. 2,5-Dihydroxybenzoate + Oxygen <=> Maleylpyruvate (R02656, EC 1.13.11.4). Catalysed by gentisate 1,2-dioxygenase: D782_1483.
* 3-Fumarylpyruvate <=> Fumarate + Pyruvate. 3-Fumarylpyruvate + H2O <=> Fumarate + Pyruvate (R01085, EC 3.7.1.20). Catalysed by fumarylpyruvate hydrolase: D782_1484.
* 4-Hydroxybenzoate <=> Phenol. 4-Hydroxybenzoate <=> Phenol + CO2 (R01238, EC 4.1.1.61). Catalysed by vanillate/4-hydroxybenzoate decarboxylase subunit C: D782_0958; flavin prenyltransferase: D782_0826, D782_0957, D782_1360; vanillate/4-hydroxybenzoate decarboxylase subunit D: D782_0959.
* 3,4-Dihydroxybenzoate <=> 3-Carboxy-cis,cis-muconate. 3,4-Dihydroxybenzoate + Oxygen <=> 3-Carboxy-cis,cis-muconate (R01631, EC 1.13.11.3). Catalysed by protocatechuate 3,4-dioxygenase, alpha subunit: D782_2304; protocatechuate 3,4-dioxygenase, beta subunit: D782_2303.
* Formate <=> CO2. Formate + NAD+ <=> H+ + CO2 + NADH (R00519, EC 1.17.1.9). Catalysed by formate dehydrogenase major subunit: D782_4465, D782_4466; formate dehydrogenase iron-sulfur subunit: D782_4467; formate dehydrogenase subunit gamma: D782_4468.
* 4-Hydroxybenzoate <=> 3,4-Dihydroxybenzoate. 4-Hydroxybenzoate + Oxygen + NADPH + H+ <=> 3,4-Dihydroxybenzoate + NADP+ + H2O (R01298, EC 1.14.13.2). Catalysed by p-hydroxybenzoate 3-monooxygenase: D782_3906.
* 3-Hydroxybenzoate <=> 2,5-Dihydroxybenzoate. 3-Hydroxybenzoate + Oxygen + NADH + H+ <=> 2,5-Dihydroxybenzoate + NAD+ + H2O (R02589, EC 1.14.13.24). Catalysed by 3-hydroxybenzoate 6-monooxygenase: D782_1486.
* Benzoate <=> (1R,6S)-1,6-Dihydroxycyclohexa-2,4-diene-1-carboxylate. Benzoate + NADPH + H+ + Oxygen <=> (1R,6S)-1,6-Dihydroxycyclohexa-2,4-diene-1-carboxylate + NADP+ (R05622, EC 1.14.12.10). Catalysed by benzoate/toluate 1,2-dioxygenase subunit alpha: D782_2130; benzoate/toluate 1,2-dioxygenase subunit beta: D782_2131; benzoate/toluate 1,2-dioxygenase reductase component: D782_2132.
* S-(Hydroxymethyl)glutathione <=> S-Formylglutathione. S-(Hydroxymethyl)glutathione + NAD+ <=> S-Formylglutathione + NADH + H+ (R06983, EC 1.1.1.284). Catalysed by S-(hydroxymethyl)glutathione dehydrogenase / alcohol dehydrogenase: D782_2308.
* S-Formylglutathione <=> Formate. S-Formylglutathione + H2O <=> Formate + Glutathione (R00527, EC 3.1.2.12). Catalysed by S-formylglutathione hydrolase: D782_1466.
* 3-Hydroxybenzaldehyde <=> 3-Hydroxybenzoate. 3-Hydroxybenzaldehyde + NAD+ + H2O <=> 3-Hydroxybenzoate + NADH + H+ (R07667, EC 1.2.1.28). Catalysed by benzaldehyde dehydrogenase (NAD): D782_2094.
* 4-Hydroxybenzaldehyde <=> 4-Hydroxybenzoate. 4-Hydroxybenzaldehyde + NAD+ + H2O <=> 4-Hydroxybenzoate + NADH + H+ (R01293, EC 1.2.1.28). Catalysed by benzaldehyde dehydrogenase (NAD): D782_2094.
* D-Gluconic acid <=> 6-Phospho-D-gluconate. ATP + D-Gluconic acid <=> ADP + 6-Phospho-D-gluconate (R01737, EC 2.7.1.12). Catalysed by gluconokinase: D782_0281.
* D-Gluconic acid <=> 2-Keto-D-gluconic acid. D-Gluconic acid + NADP+ <=> 2-Keto-D-gluconic acid + NADPH + H+ (R01739, EC 1.1.1.215). Catalysed by glyoxylate/hydroxypyruvate/2-ketogluconate reductase: D782_0176.
* D-Gluconic acid <=> 2-Keto-D-gluconic acid. D-Gluconic acid + FAD <=> 2-Keto-D-gluconic acid + FADH2 (R01741, EC 1.1.99.3). Catalysed by gluconate 2-dehydrogenase alpha chain: D782_2836; gluconate 2-dehydrogenase gamma chain: D782_2837; gluconate 2-dehydrogenase (acceptor) , cytochrome c subunit: D782_2835.
* 2-Dehydro-3-deoxy-D-gluconate <=> (4S)-4,6-Dihydroxy-2,5-dioxohexanoate. 2-Dehydro-3-deoxy-D-gluconate + NAD+ <=> (4S)-4,6-Dihydroxy-2,5-dioxohexanoate + NADH + H+ (R01542, EC 1.1.1.127). Catalysed by 2-dehydro-3-deoxy-D-gluconate 5-dehydrogenase: D782_0862, D782_2535.
* L-Aspartate 4-semialdehyde <=> (2S,4S)-4-Hydroxy-2,3,4,5-tetrahydrodipicolinate. L-Aspartate 4-semialdehyde + Pyruvate <=> (2S,4S)-4-Hydroxy-2,3,4,5-tetrahydrodipicolinate + H2O (R10147, EC 4.3.3.7). Catalysed by 4-hydroxy-tetrahydrodipicolinate synthase: D782_1186, D782_2198, D782_3597.
* L-2,4-Diaminobutanoate <=> 1,3-Diaminopropane. L-2,4-Diaminobutanoate <=> 1,3-Diaminopropane + CO2 (R07650, EC 4.1.1.86). Catalysed by L-2,4-diaminobutyrate decarboxylase: D782_2172.
* 2-Oxohept-3-enedioate <=> 2,4-Dihydroxyhept-2-enedioate. 2-Oxohept-3-enedioate + H2O <=> 2,4-Dihydroxyhept-2-enedioate (R04132, EC 4.2.1.-). Catalysed by 2-oxo-hept-3-ene-1,7-dioate hydratase: D782_3923.
* 3-Hydroxypimeloyl-CoA <=> 3-Oxopimeloyl-CoA. 3-Hydroxypimeloyl-CoA + NAD+ <=> 3-Oxopimeloyl-CoA + NADH + H+ (R05305, EC 1.1.1.35). Catalysed by 3-hydroxyacyl-CoA dehydrogenase / enoyl-CoA hydratase / 3-hydroxybutyryl-CoA epimerase: 3-hydroxyacyl-CoA dehydrogenase; 3-hydroxyacyl-CoA dehydrogenase / enoyl-CoA hydratase / 3-hydroxybutyryl-CoA epimerase / enoyl-CoA isomerase: D782_4309.
* 3-Oxopimeloyl-CoA <=> Glutaryl-CoA. 3-Oxopimeloyl-CoA + CoA <=> Glutaryl-CoA + Acetyl-CoA (R05586, EC 2.3.1.16). Catalysed by acetyl-CoA acyltransferase: D782_1325, D782_4310.
* Xanthine <=> Urate. Xanthine + NAD+ + H2O <=> Urate + NADH + H+ (R02103, EC 1.17.1.4). Catalysed by xanthine dehydrogenase YagR molybdenum-binding subunit: D782_2161; xanthine dehydrogenase YagS FAD-binding subunit: D782_2162; xanthine dehydrogenase YagT iron-sulfur-binding subunit: D782_2163.
* 5-Hydroxyisourate <=> 5-Hydroxy-2-oxo-4-ureido-2,5-dihydro-1H-imidazole-5-carboxylate. 5-Hydroxyisourate + H2O <=> 5-Hydroxy-2-oxo-4-ureido-2,5-dihydro-1H-imidazole-5-carboxylate (R06601, EC 3.5.2.17). Catalysed by 5-hydroxyisourate hydrolase: D782_2811.
* Ammonia <=> L-Glutamine. ATP + L-Glutamate + Ammonia <=> ADP + Orthophosphate + L-Glutamine (R00253, EC 6.3.1.2). Catalysed by glutamine synthetase: D782_4485.
* Dimethyl sulfide <=> Dimethyl sulfoxide. Dimethyl sulfide + Menaquinone + H2O <=> Dimethyl sulfoxide + Menaquinol (R09501, EC 1.8.5.3). Catalysed by anaerobic dimethyl sulfoxide reductase subunit A: D782_2916; anaerobic dimethyl sulfoxide reductase subunit B: D782_2232, D782_2915; anaerobic dimethyl sulfoxide reductase subunit C: D782_2914.
* Acrylic acid <=> Acrylamide. Acrylic acid + Ammonia <=> Acrylamide + H2O (R05551, EC 3.5.1.4). Catalysed by amidase: D782_1302.
* 3'-Phosphoadenylyl sulfate <=> Adenylyl sulfate. 3'-Phosphoadenylyl sulfate + H2O <=> Adenylyl sulfate + Orthophosphate (R00508, EC 3.1.3.7). Catalysed by 3'(2'), 5'-bisphosphate nucleotidase: D782_4052.
* O-Succinyl-L-homoserine + Hydrogen sulfide <=> L-Homocysteine + Succinate (R01288, EC 2.5.1.48). Catalysed by cystathionine gamma-synthase: D782_4421.
* 3-Oxoadipate <=> 3-Oxoadipyl-CoA. Succinyl-CoA + 3-Oxoadipate <=> Succinate + 3-Oxoadipyl-CoA (R02990, EC 2.8.3.6). Catalysed by 3-oxoadipate CoA-transferase, alpha subunit: D782_2083; 3-oxoadipate CoA-transferase, beta subunit: D782_2084.
* Thiosulfate <=> Sulfite. Thiosulfate + Cyanide ion <=> Sulfite + Thiocyanate (R01931, EC 2.8.1.1). Catalysed by thiosulfate/3-mercaptopyruvate sulfurtransferase: D782_1151; thiosulfate sulfurtransferase: D782_0293.
* Carbamoyl phosphate <=> Ammonia + CO2. ATP + Ammonia + HCO3- <=> ADP + Carbamoyl phosphate + H2O (R00150, EC 2.7.2.2). Catalysed by carbamate kinase: D782_0786.
* D-Glucose 1-phosphate <=> UDP-glucose. UTP + D-Glucose 1-phosphate <=> Diphosphate + UDP-glucose (R00289, EC 2.7.7.9). Catalysed by UTP--glucose-1-phosphate uridylyltransferase: D782_1584, D782_1916.
* UDP-glucose <=> UDP-glucuronate. UDP-glucose + H2O + 2 NAD+ <=> UDP-glucuronate + 2 NADH + 2 H+ (R00286, EC 1.1.1.22). Catalysed by UDPglucose 6-dehydrogenase: D782_1598.
